Aromatic Compound degradation in an organism or community that the file does not name
Subsystem of YT_bin_29_pep (JianfengLiu1/Biohydrogen_GEMs_iMeta), a genome-scale metabolic model of an organism or community that the file does not name. It holds 6 reactions and 1 gene.
The model file names no subsystems; reactions are grouped by the subsystem or pathway that their identifiers have in BiGG, VMH, KEGG or MetaCyc, so a group may be only a fragment of its pathway.

1. Benzoylsuccinyl-CoA thiolase
   CoA + 4 H+ + O-Succinylbenzoyl-CoA <=> Benzoyl-CoA + Succinyl-CoA  (cytosol)
   MetaNetX MNXR96324

2. Succinyl:benzoate CoA transferase
   Benzoate + 4 H+ + Succinyl-CoA <=> Benzoyl-CoA + Succinate  (cytosol)
   Genes: YT_bin_29_GM000177
   MetaNetX MNXR104614

3. Succinyl:4-hydroxybenzoate CoA transferase
   4-Hydroxybenzoate + Succinyl-CoA <=> 4 hydroxybenoyl CoA + Succinate  (cytosol)
   Genes: YT_bin_29_GM000177
   MetaNetX MNXR104615

4. 4-hydroxybenzoylCoA reducatse
   Ferredoxin (reduced form 4:2) + 4 hydroxybenoyl CoA + 6 H+ => Ferredoxin (oxidized form 4:2) + Benzoyl-CoA + H2O  (cytosol)

5. 4-hydroxybenzaldehyde dehydrogenase, EC 1.2.1.28, 1.2.1.64
   4-Hydroxybenzaldehyde + H2O + NAD+ => 4-Hydroxybenzoate + 2 H+ + NADH  (cytosol)
   Rhea http://identifiers.org/rhea/20305,http://identifiers.org/rhea/20306,http://identifiers.org/rhea/20307,http://identifiers.org/rhea/20308

6. 4-hydroxybenzoate--coenzyme A ligase, EC 6.2.1.27
   4-Hydroxybenzoate + ATP + CoA => 4 hydroxybenoyl CoA + AMP + Diphosphate  (cytosol)
   Rhea 23116, 23117; KEGG R01300; MetaNetX MNXR96224